bin_023 (David-Lee86/min-com-choc): PWY66-429
Organism: an organism or community that the file does not name
4 reactions and 17 genes.

reaction | equation | compartment | EC | gene rule | PMID
Acetyl-CoA:carbon-dioxide ligase (ADP-forming) | ATP + acetyl-CoA + hydrogencarbonate -> ADP + phosphate + malonyl-CoA + H+ | cytosol | - | (bin_023_contig53_11245_12588_-) or (bin_023_contig72_36266_36532_-) or (bin_023_contig83_102971_103531_-) or (bin_023_contig72_35622_36248_-) or (bin_023_contig60_23581_24333_-) or (bin_023_contig83_103539_103931_-) or (bin_023_contig72_36537_36941_-) or (bin_023_contig53_12600_13073_-) | -
malonyl-ACP:[acyl-carrier-protein] transferase | malonyl-CoA + a soluble [acyl-carrier protein] -> CoA + a malonyl-[acp] | cytosol | - | bin_023_contig24_8850_9752_+ | -
Acyl-[acyl-carrier-protein]:malonyl-[acyl-carrier-protein] | an acetyl-[acp] + a malonyl-[acp] + H+ -> a soluble [acyl-carrier protein] + an acetoacetyl-[acp] + CO2 | cytosol | - | (bin_023_contig60_30245_30700_-) or (bin_023_contig60_30062_30232_-) | -
S-acetyltransferase | acetyl-CoA + a soluble [acyl-carrier protein] -> CoA + an acetyl-[acp] | cytosol | - | (bin_023_contig17_2981_3667_+) or (bin_023_contig50_19341_19643_+) or (bin_023_contig17_2436_3023_+) or (bin_023_contig50_19774_20511_+) or (bin_023_contig17_1766_2392_+) or (bin_023_contig50_18910_19374_+) | -

Genes: bin_023_contig24_8850_9752_+, bin_023_contig17_2981_3667_+, bin_023_contig50_19341_19643_+, bin_023_contig17_2436_3023_+, bin_023_contig50_19774_20511_+, bin_023_contig17_1766_2392_+, bin_023_contig50_18910_19374_+, bin_023_contig53_11245_12588_-, bin_023_contig72_36266_36532_-, bin_023_contig83_102971_103531_-, bin_023_contig72_35622_36248_-, bin_023_contig60_23581_24333_-, bin_023_contig83_103539_103931_-, bin_023_contig72_36537_36941_-, bin_023_contig53_12600_13073_-, bin_023_contig60_30245_30700_-, bin_023_contig60_30062_30232_-